Mannose Metabolism in Vibrio cholerae O395
Subsystem of Vibrio_cholerae_O395_SEED_model (yw595/SEED), a genome-scale metabolic model of Vibrio cholerae O395. It holds 3 reactions and 4 genes.

reaction | equation | compartment | EC | gene rule | PMID
rxn00559: D-Mannose-6-phosphate ketol-isomerase | D-mannose-6-phosphate <=> D-fructose-6-phosphate | cytosol | 5.3.1.8 | (peg.2089) or (peg.3145) | -
rxn01329: D-Mannose 6-phosphate 1,6-phosphomutase | D-mannose-6-phosphate <=> D-Mannose1-phosphate | cytosol | 5.4.2.8 | peg.3126 | -
rxn00640: GDP:D-mannose-1-phosphate guanylyltransferase | GDP + D-Mannose1-phosphate <=> Phosphate + H+ + GDP-mannose | cytosol | 2.7.7.22 | peg.3125 | -

Genes: peg.3125, peg.2089, peg.3145, peg.3126